Pathway: Non-homologous end-joining - Mycobacterium tuberculosis variant africanum
KEGG pathway maf03450
Organism: Mycobacterium tuberculosis variant africanum (Prokaryotes > Bacteria > Actinomycetota > Mycobacterium)
Genes are placed on KEGG's reference pathway by orthology. The organism may not use every step.
Class: Genetic Information Processing > Replication and repair

Nonhomologous end joining (NHEJ) eliminates DNA double-strand breaks (DSBs) by direct ligation. NHEJ involves binding of the KU heterodimer to double-stranded DNA ends, recruitment of DNA-PKcs (MRX complex in yeast), processing of ends, and recruitment of the DNA ligase IV (LIG4)-XRCC4 complex, which brings about ligation. A recent study shows that bacteria accomplish NHEJ using just two proteins (Ku and DNA ligase), whereas eukaryotes require many factors. NHEJ repairs DSBs at all stages of the cell cycle, bringing about the ligation of two DNA DSBs without the need for sequence homology, and so is error-prone.

Genes:
- MAF_09460: conserved hypothetical protein [K10979]
- MAF_09470: putative ATP dependent DNA ligase (ATP dependent polydeoxyribonucleotide synthase) [K01971; EC 6.5.1.1]
